Pentose and glucuronate interconversions in Segatella copri DSM 18205
Subsystem of Prevotella copri CB7, DSM 18205 (cgj-tang/MAMBO_MCMC_run), a genome-scale metabolic model of Segatella copri DSM 18205. It holds 4 reactions and 12 genes.
The model file names no subsystems; reactions are grouped by the subsystem or pathway that their identifiers have in BiGG, VMH, KEGG or MetaCyc, so a group may be only a fragment of its pathway.

1. L-arabinitol:NADP oxidoreductase (ABTOXy), EC 1.1.1.21
   L-arabinitol + Nicotinamide adenine dinucleotide phosphate ⇌ L-arabinose + proton + Nicotinamide adenine dinucleotide phosphate - reduced  (cytosol)
   Genes: 0000000.0.peg.2006 or 0000000.0.peg.2968

2. L-ribulose-5-phosphate 3-epimerase (RB5PE), EC 5.1.3.22, 5.-.-.-
   L-Ribulose 5-phosphate ⇌ L-Xylulose 5-phosphate  (cytosol)
   Genes: 537011.5.peg.2756 or 537011.5.peg.392

3. Rhamnulokinase (RMK2), EC 2.7.1.5
   ATP + L-xylulose ⇌ ADP + proton + L-Xylulose 1-phosphate  (cytosol)
   Genes: 0000000.0.peg.4448 or 0000000.0.peg.667

4. UDPglucoseNAD+ oxidoreductase (UDPGDr), EC 1.1.1.22
   Water + 2 Nicotinamide adenine dinucleotide + UDPglucose ⇌ 3 proton + 2 Nicotinamide adenine dinucleotide - reduced + UDP-D-glucuronate  (cytosol)
   Genes: 0000000.0.peg.1050 or (0000000.0.peg.1227 and 0000000.0.peg.4737) or 0000000.0.peg.1274 or 0000000.0.peg.3357 or 0000000.0.peg.3652

Genes: 0000000.0.peg.2006, 0000000.0.peg.2968, 537011.5.peg.2756, 537011.5.peg.392, 0000000.0.peg.4448, 0000000.0.peg.667, 0000000.0.peg.1050, 0000000.0.peg.1227, 0000000.0.peg.4737, 0000000.0.peg.1274, 0000000.0.peg.3357, 0000000.0.peg.3652